A KEGG organism pathway
Organism: Alteromonas mediterranea U8 (Prokaryotes > Bacteria > other Gammaproteobacteria > Alteromonas)
The steps and any description are KEGG's general ones. This genome's genes are matched to them by orthology.

Reaction sequence 1:
1) Acetyl-[acyl-carrier protein] + Malonyl-[acyl-carrier protein] => Acetoacetyl-[acp]. Acetyl-[acyl-carrier protein] + Malonyl-[acyl-carrier protein] <=> Acetoacetyl-[acp] + CO2 + Acyl-carrier protein (R04355, EC 2.3.1.179, 2.3.1.41). Catalysed by 3-oxoacyl-[acyl-carrier-protein] synthase I: I634_12200; 3-oxoacyl-[acyl-carrier-protein] synthase II: I634_08395.
2) Acetoacetyl-[acp] => (3R)-3-Hydroxybutanoyl-[acyl-carrier protein]. (3R)-3-Hydroxybutanoyl-[acyl-carrier protein] + NADP+ <=> Acetoacetyl-[acp] + NADPH + H+ (R04533, EC 1.1.1.100). Catalysed by 3-oxoacyl-[acyl-carrier protein] reductase: I634_08385.
3) (3R)-3-Hydroxybutanoyl-[acyl-carrier protein] => But-2-enoyl-[acyl-carrier protein]. (3R)-3-Hydroxybutanoyl-[acyl-carrier protein] <=> But-2-enoyl-[acyl-carrier protein] + H2O (R04428, EC 4.2.1.59). Catalysed by 3-hydroxyacyl-[acyl-carrier protein] dehydratase / trans-2-decenoyl-[acyl-carrier protein] isomerase: I634_10185; 3-hydroxyacyl-[acyl-carrier-protein] dehydratase: fabZ (I634_05030).
4) But-2-enoyl-[acyl-carrier protein] => Butyryl-[acp]. Butyryl-[acp] + NAD+ <=> But-2-enoyl-[acyl-carrier protein] + NADH + H+ (R04429, EC 1.3.1.9). Catalysed by enoyl-[acyl-carrier protein] reductase / trans-2-enoyl-CoA reductase (NAD+): I634_16670.
5) Butyryl-[acp] + Malonyl-[acyl-carrier protein] => 3-Oxohexanoyl-[acp]. Butyryl-[acp] + Malonyl-[acyl-carrier protein] <=> 3-Oxohexanoyl-[acp] + CO2 + Acyl-carrier protein (R04952, EC 2.3.1.179, 2.3.1.41). Catalysed by 3-oxoacyl-[acyl-carrier-protein] synthase I: I634_12200; 3-oxoacyl-[acyl-carrier-protein] synthase II: I634_08395.
6) 3-Oxohexanoyl-[acp] => (3R)-3-Hydroxyhexanoyl-[acyl-carrier protein]. (3R)-3-Hydroxyhexanoyl-[acyl-carrier protein] + NADP+ <=> 3-Oxohexanoyl-[acp] + NADPH + H+ (R04953, EC 1.1.1.100). Catalysed by 3-oxoacyl-[acyl-carrier protein] reductase: I634_08385.
7) (3R)-3-Hydroxyhexanoyl-[acyl-carrier protein] => trans-Hex-2-enoyl-[acp]. (3R)-3-Hydroxyhexanoyl-[acyl-carrier protein] <=> trans-Hex-2-enoyl-[acp] + H2O (R04954, EC 4.2.1.59). Catalysed by 3-hydroxyacyl-[acyl-carrier protein] dehydratase / trans-2-decenoyl-[acyl-carrier protein] isomerase: I634_10185; 3-hydroxyacyl-[acyl-carrier-protein] dehydratase: fabZ.
8) trans-Hex-2-enoyl-[acp] => Hexanoyl-[acp]. Hexanoyl-[acp] + NAD+ <=> trans-Hex-2-enoyl-[acp] + NADH + H+ (R04955, EC 1.3.1.9). Catalysed by enoyl-[acyl-carrier protein] reductase / trans-2-enoyl-CoA reductase (NAD+): I634_16670.
9) Hexanoyl-[acp] + Malonyl-[acyl-carrier protein] => 3-Oxooctanoyl-[acp]. Hexanoyl-[acp] + Malonyl-[acyl-carrier protein] <=> 3-Oxooctanoyl-[acp] + CO2 + Acyl-carrier protein (R04957, EC 2.3.1.179, 2.3.1.41). Catalysed by 3-oxoacyl-[acyl-carrier-protein] synthase I: I634_12200; 3-oxoacyl-[acyl-carrier-protein] synthase II: I634_08395.
10) 3-Oxooctanoyl-[acp] => (3R)-3-Hydroxyoctanoyl-[acyl-carrier protein]. (3R)-3-Hydroxyoctanoyl-[acyl-carrier protein] + NADP+ <=> 3-Oxooctanoyl-[acp] + NADPH + H+ (R04536, EC 1.1.1.100). Catalysed by 3-oxoacyl-[acyl-carrier protein] reductase: I634_08385.
11) (3R)-3-Hydroxyoctanoyl-[acyl-carrier protein] => trans-Oct-2-enoyl-[acp]. (3R)-3-Hydroxyoctanoyl-[acyl-carrier protein] <=> trans-Oct-2-enoyl-[acp] + H2O (R04537, EC 4.2.1.59). Catalysed by 3-hydroxyacyl-[acyl-carrier protein] dehydratase / trans-2-decenoyl-[acyl-carrier protein] isomerase: I634_10185; 3-hydroxyacyl-[acyl-carrier-protein] dehydratase: fabZ.
12) trans-Oct-2-enoyl-[acp] => Octanoyl-[acp]. Octanoyl-[acp] + NAD+ <=> trans-Oct-2-enoyl-[acp] + NADH + H+ (R04958, EC 1.3.1.9). Catalysed by enoyl-[acyl-carrier protein] reductase / trans-2-enoyl-CoA reductase (NAD+): I634_16670.
13) Octanoyl-[acp] + Malonyl-[acyl-carrier protein] => 3-Oxodecanoyl-[acp]. Octanoyl-[acp] + Malonyl-[acyl-carrier protein] <=> 3-Oxodecanoyl-[acp] + CO2 + Acyl-carrier protein (R04960, EC 2.3.1.179, 2.3.1.41). Catalysed by 3-oxoacyl-[acyl-carrier-protein] synthase I: I634_12200; 3-oxoacyl-[acyl-carrier-protein] synthase II: I634_08395.
14) 3-Oxodecanoyl-[acp] => (3R)-3-Hydroxydecanoyl-[acyl-carrier protein]. (3R)-3-Hydroxydecanoyl-[acyl-carrier protein] + NADP+ <=> 3-Oxodecanoyl-[acp] + NADPH (R04534, EC 1.1.1.100). Catalysed by 3-oxoacyl-[acyl-carrier protein] reductase: I634_08385.
15) (3R)-3-Hydroxydecanoyl-[acyl-carrier protein] => trans-Dec-2-enoyl-[acp]. (3R)-3-Hydroxydecanoyl-[acyl-carrier protein] <=> trans-Dec-2-enoyl-[acp] + H2O (R04535, EC 4.2.1.59). Catalysed by 3-hydroxyacyl-[acyl-carrier protein] dehydratase / trans-2-decenoyl-[acyl-carrier protein] isomerase: I634_10185; 3-hydroxyacyl-[acyl-carrier-protein] dehydratase: fabZ.
16) trans-Dec-2-enoyl-[acp] => Decanoyl-[acp]. Decanoyl-[acp] + NAD+ <=> trans-Dec-2-enoyl-[acp] + NADH + H+ (R04961, EC 1.3.1.9). Catalysed by enoyl-[acyl-carrier protein] reductase / trans-2-enoyl-CoA reductase (NAD+): I634_16670.
17) Decanoyl-[acp] + Malonyl-[acyl-carrier protein] => 3-Oxododecanoyl-[acp]. Decanoyl-[acp] + Malonyl-[acyl-carrier protein] <=> 3-Oxododecanoyl-[acp] + CO2 + Acyl-carrier protein (R04963, EC 2.3.1.179, 2.3.1.41). Catalysed by 3-oxoacyl-[acyl-carrier-protein] synthase I: I634_12200; 3-oxoacyl-[acyl-carrier-protein] synthase II: I634_08395.
18) 3-Oxododecanoyl-[acp] => (3R)-3-Hydroxydodecanoyl-[acyl-carrier protein]. (3R)-3-Hydroxydodecanoyl-[acyl-carrier protein] + NADP+ <=> 3-Oxododecanoyl-[acp] + NADPH + H+ (R04964, EC 1.1.1.100). Catalysed by 3-oxoacyl-[acyl-carrier protein] reductase: I634_08385.
19) (3R)-3-Hydroxydodecanoyl-[acyl-carrier protein] => trans-Dodec-2-enoyl-[acp]. (3R)-3-Hydroxydodecanoyl-[acyl-carrier protein] <=> trans-Dodec-2-enoyl-[acp] + H2O (R04965, EC 4.2.1.59). Catalysed by 3-hydroxyacyl-[acyl-carrier protein] dehydratase / trans-2-decenoyl-[acyl-carrier protein] isomerase: I634_10185; 3-hydroxyacyl-[acyl-carrier-protein] dehydratase: fabZ.
20) trans-Dodec-2-enoyl-[acp] => Dodecanoyl-[acyl-carrier protein]. Dodecanoyl-[acyl-carrier protein] + NAD+ <=> trans-Dodec-2-enoyl-[acp] + NADH + H+ (R04724, EC 1.3.1.9). Catalysed by enoyl-[acyl-carrier protein] reductase / trans-2-enoyl-CoA reductase (NAD+): I634_16670.
21) Dodecanoyl-[acyl-carrier protein] + Malonyl-[acyl-carrier protein] => 3-Oxotetradecanoyl-[acp]. Dodecanoyl-[acyl-carrier protein] + Malonyl-[acyl-carrier protein] <=> 3-Oxotetradecanoyl-[acp] + CO2 + Acyl-carrier protein (R04726, EC 2.3.1.179, 2.3.1.41). Catalysed by 3-oxoacyl-[acyl-carrier-protein] synthase I: I634_12200; 3-oxoacyl-[acyl-carrier-protein] synthase II: I634_08395.
22) 3-Oxotetradecanoyl-[acp] => (3R)-3-Hydroxytetradecanoyl-[acyl-carrier protein]. (3R)-3-Hydroxytetradecanoyl-[acyl-carrier protein] + NADP+ <=> 3-Oxotetradecanoyl-[acp] + NADPH + H+ (R04566, EC 1.1.1.100). Catalysed by 3-oxoacyl-[acyl-carrier protein] reductase: I634_08385.
23) (3R)-3-Hydroxytetradecanoyl-[acyl-carrier protein] => trans-Tetradec-2-enoyl-[acp]. (3R)-3-Hydroxytetradecanoyl-[acyl-carrier protein] <=> trans-Tetradec-2-enoyl-[acp] + H2O (R04568, EC 4.2.1.59). Catalysed by 3-hydroxyacyl-[acyl-carrier protein] dehydratase / trans-2-decenoyl-[acyl-carrier protein] isomerase: I634_10185; 3-hydroxyacyl-[acyl-carrier-protein] dehydratase: fabZ.
24) trans-Tetradec-2-enoyl-[acp] => Tetradecanoyl-[acp]. Tetradecanoyl-[acp] + NAD+ <=> trans-Tetradec-2-enoyl-[acp] + NADH + H+ (R04966, EC 1.3.1.9). Catalysed by enoyl-[acyl-carrier protein] reductase / trans-2-enoyl-CoA reductase (NAD+): I634_16670.
25) Tetradecanoyl-[acp] + Malonyl-[acyl-carrier protein] => 3-Oxohexadecanoyl-[acp]. Tetradecanoyl-[acp] + Malonyl-[acyl-carrier protein] <=> 3-Oxohexadecanoyl-[acp] + CO2 + Acyl-carrier protein (R04968, EC 2.3.1.179, 2.3.1.41). Catalysed by 3-oxoacyl-[acyl-carrier-protein] synthase I: I634_12200; 3-oxoacyl-[acyl-carrier-protein] synthase II: I634_08395.
26) 3-Oxohexadecanoyl-[acp] => (3R)-3-Hydroxypalmitoyl-[acyl-carrier protein]. (3R)-3-Hydroxypalmitoyl-[acyl-carrier protein] + NADP+ <=> 3-Oxohexadecanoyl-[acp] + NADPH + H+ (R04543, EC 1.1.1.100). Catalysed by 3-oxoacyl-[acyl-carrier protein] reductase: I634_08385.
27) (3R)-3-Hydroxypalmitoyl-[acyl-carrier protein] => trans-Hexadec-2-enoyl-[acp]. (3R)-3-Hydroxypalmitoyl-[acyl-carrier protein] <=> trans-Hexadec-2-enoyl-[acp] + H2O (R04544, EC 4.2.1.59). Catalysed by 3-hydroxyacyl-[acyl-carrier protein] dehydratase / trans-2-decenoyl-[acyl-carrier protein] isomerase: I634_10185; 3-hydroxyacyl-[acyl-carrier-protein] dehydratase: fabZ.
28) trans-Hexadec-2-enoyl-[acp] => Hexadecanoyl-[acp]. Hexadecanoyl-[acp] + NAD+ <=> trans-Hexadec-2-enoyl-[acp] + NADH + H+ (R04969, EC 1.3.1.9). Catalysed by enoyl-[acyl-carrier protein] reductase / trans-2-enoyl-CoA reductase (NAD+): I634_16670.

Reaction sequence 2:
1) Palmitoyl-CoA => trans-Hexadec-2-enoyl-CoA. Palmitoyl-CoA + FAD <=> trans-Hexadec-2-enoyl-CoA + FADH2 (R01279, EC 1.3.8.7, 1.3.99.-). Catalysed by acyl-CoA dehydrogenase: I634_00565, I634_11310; acyl-CoA dehydrogenase: fadE (I634_10815), I634_13685.
2) trans-Hexadec-2-enoyl-CoA <=> (S)-3-Hydroxyhexadecanoyl-CoA. (S)-3-Hydroxyhexadecanoyl-CoA <=> trans-Hexadec-2-enoyl-CoA + H2O (R04738, EC 4.2.1.17). Catalysed by 3-hydroxyacyl-CoA dehydrogenase / enoyl-CoA hydratase / 3-hydroxybutyryl-CoA epimerase: fadJ (I634_06275); 3-hydroxyacyl-CoA dehydrogenase / enoyl-CoA hydratase / 3-hydroxybutyryl-CoA epimerase / enoyl-CoA isomerase: fadB (I634_03140).
3) (S)-3-Hydroxyhexadecanoyl-CoA <=> 3-Oxopalmitoyl-CoA. (S)-3-Hydroxyhexadecanoyl-CoA + NAD+ <=> 3-Oxopalmitoyl-CoA + NADH + H+ (R04737, EC 1.1.1.35). Catalysed by 3-hydroxyacyl-CoA dehydrogenase / enoyl-CoA hydratase / 3-hydroxybutyryl-CoA epimerase: fadJ; 3-hydroxyacyl-CoA dehydrogenase / enoyl-CoA hydratase / 3-hydroxybutyryl-CoA epimerase / enoyl-CoA isomerase: fadB; 3-hydroxyacyl-CoA dehydrogenase: I634_08465.
4) 3-Oxopalmitoyl-CoA <=> Tetradecanoyl-CoA + Acetyl-CoA. Tetradecanoyl-CoA + Acetyl-CoA <=> CoA + 3-Oxopalmitoyl-CoA (R03991, EC 2.3.1.16). Catalysed by acetyl-CoA acyltransferase: I634_08470, fadA (I634_03135), fadI (I634_06270).
5) Tetradecanoyl-CoA => trans-Tetradec-2-enoyl-CoA. Tetradecanoyl-CoA + FAD <=> trans-Tetradec-2-enoyl-CoA + FADH2 (R03990, EC 1.3.8.7, 1.3.99.-). Catalysed by acyl-CoA dehydrogenase: I634_00565, I634_11310; acyl-CoA dehydrogenase: fadE, I634_13685.
6) trans-Tetradec-2-enoyl-CoA <=> (S)-3-Hydroxytetradecanoyl-CoA. (S)-3-Hydroxytetradecanoyl-CoA <=> trans-Tetradec-2-enoyl-CoA + H2O (R04740, EC 4.2.1.17). Catalysed by 3-hydroxyacyl-CoA dehydrogenase / enoyl-CoA hydratase / 3-hydroxybutyryl-CoA epimerase: fadJ; 3-hydroxyacyl-CoA dehydrogenase / enoyl-CoA hydratase / 3-hydroxybutyryl-CoA epimerase / enoyl-CoA isomerase: fadB.
7) (S)-3-Hydroxytetradecanoyl-CoA <=> 3-Oxotetradecanoyl-CoA. (S)-3-Hydroxytetradecanoyl-CoA + NAD+ <=> 3-Oxotetradecanoyl-CoA + NADH (R04739, EC 1.1.1.35). Catalysed by 3-hydroxyacyl-CoA dehydrogenase / enoyl-CoA hydratase / 3-hydroxybutyryl-CoA epimerase: fadJ; 3-hydroxyacyl-CoA dehydrogenase / enoyl-CoA hydratase / 3-hydroxybutyryl-CoA epimerase / enoyl-CoA isomerase: fadB; 3-hydroxyacyl-CoA dehydrogenase: I634_08465.
8) 3-Oxotetradecanoyl-CoA <=> Lauroyl-CoA + Acetyl-CoA. Lauroyl-CoA + Acetyl-CoA <=> CoA + 3-Oxotetradecanoyl-CoA (R03858, EC 2.3.1.16). Catalysed by acetyl-CoA acyltransferase: I634_08470, fadA, fadI.
9) Lauroyl-CoA => 2-trans-Dodecenoyl-CoA. Lauroyl-CoA + FAD <=> 2-trans-Dodecenoyl-CoA + FADH2 (R03857, EC 1.3.8.7, 1.3.99.-). Catalysed by acyl-CoA dehydrogenase: I634_00565, I634_11310; acyl-CoA dehydrogenase: fadE, I634_13685.
10) 2-trans-Dodecenoyl-CoA <=> (S)-3-Hydroxydodecanoyl-CoA. (S)-3-Hydroxydodecanoyl-CoA <=> 2-trans-Dodecenoyl-CoA + H2O (R04170, EC 4.2.1.17). Catalysed by 3-hydroxyacyl-CoA dehydrogenase / enoyl-CoA hydratase / 3-hydroxybutyryl-CoA epimerase: fadJ; 3-hydroxyacyl-CoA dehydrogenase / enoyl-CoA hydratase / 3-hydroxybutyryl-CoA epimerase / enoyl-CoA isomerase: fadB.
11) (S)-3-Hydroxydodecanoyl-CoA <=> 3-Oxododecanoyl-CoA. (S)-3-Hydroxydodecanoyl-CoA + NAD+ <=> 3-Oxododecanoyl-CoA + NADH + H+ (R04741, EC 1.1.1.35). Catalysed by 3-hydroxyacyl-CoA dehydrogenase / enoyl-CoA hydratase / 3-hydroxybutyryl-CoA epimerase: fadJ; 3-hydroxyacyl-CoA dehydrogenase / enoyl-CoA hydratase / 3-hydroxybutyryl-CoA epimerase / enoyl-CoA isomerase: fadB; 3-hydroxyacyl-CoA dehydrogenase: I634_08465.
12) 3-Oxododecanoyl-CoA <=> Decanoyl-CoA + Acetyl-CoA. Decanoyl-CoA + Acetyl-CoA <=> CoA + 3-Oxododecanoyl-CoA (R04742, EC 2.3.1.16). Catalysed by acetyl-CoA acyltransferase: I634_08470, fadA, fadI.
13) Decanoyl-CoA => trans-Dec-2-enoyl-CoA. Decanoyl-CoA + FAD <=> trans-Dec-2-enoyl-CoA + FADH2 (R04754, EC 1.3.8.7, 1.3.99.-). Catalysed by acyl-CoA dehydrogenase: I634_00565, I634_11310; acyl-CoA dehydrogenase: fadE, I634_13685.
14) trans-Dec-2-enoyl-CoA <=> (S)-Hydroxydecanoyl-CoA. (S)-Hydroxydecanoyl-CoA <=> trans-Dec-2-enoyl-CoA + H2O (R04744, EC 4.2.1.17). Catalysed by 3-hydroxyacyl-CoA dehydrogenase / enoyl-CoA hydratase / 3-hydroxybutyryl-CoA epimerase: fadJ; 3-hydroxyacyl-CoA dehydrogenase / enoyl-CoA hydratase / 3-hydroxybutyryl-CoA epimerase / enoyl-CoA isomerase: fadB.
15) (S)-Hydroxydecanoyl-CoA <=> 3-Oxodecanoyl-CoA. (S)-Hydroxydecanoyl-CoA + NAD+ <=> 3-Oxodecanoyl-CoA + NADH + H+ (R04743, EC 1.1.1.35). Catalysed by 3-hydroxyacyl-CoA dehydrogenase: I634_08465.
16) 3-Oxodecanoyl-CoA <=> Octanoyl-CoA + Acetyl-CoA. Octanoyl-CoA + Acetyl-CoA <=> CoA + 3-Oxodecanoyl-CoA (R03778, EC 2.3.1.16). Catalysed by acetyl-CoA acyltransferase: I634_08470, fadA, fadI.
17) Octanoyl-CoA => trans-Oct-2-enoyl-CoA. Octanoyl-CoA + FAD <=> trans-Oct-2-enoyl-CoA + FADH2 (R03777, EC 1.3.8.7, 1.3.99.-). Catalysed by acyl-CoA dehydrogenase: I634_00565, I634_11310; acyl-CoA dehydrogenase: fadE, I634_13685.
18) trans-Oct-2-enoyl-CoA <=> (S)-3-Hydroxyoctanoyl-CoA. (S)-3-Hydroxyoctanoyl-CoA <=> trans-Oct-2-enoyl-CoA + H2O (R04746, EC 4.2.1.17). Catalysed by 3-hydroxyacyl-CoA dehydrogenase / enoyl-CoA hydratase / 3-hydroxybutyryl-CoA epimerase: fadJ; 3-hydroxyacyl-CoA dehydrogenase / enoyl-CoA hydratase / 3-hydroxybutyryl-CoA epimerase / enoyl-CoA isomerase: fadB.
19) (S)-3-Hydroxyoctanoyl-CoA <=> 3-Oxooctanoyl-CoA. (S)-3-Hydroxyoctanoyl-CoA + NAD+ <=> 3-Oxooctanoyl-CoA + NADH + H+ (R04745, EC 1.1.1.35). Catalysed by 3-hydroxyacyl-CoA dehydrogenase / enoyl-CoA hydratase / 3-hydroxybutyryl-CoA epimerase: fadJ; 3-hydroxyacyl-CoA dehydrogenase / enoyl-CoA hydratase / 3-hydroxybutyryl-CoA epimerase / enoyl-CoA isomerase: fadB; 3-hydroxyacyl-CoA dehydrogenase: I634_08465.
20) 3-Oxooctanoyl-CoA <=> Hexanoyl-CoA + Acetyl-CoA. Hexanoyl-CoA + Acetyl-CoA <=> CoA + 3-Oxooctanoyl-CoA (R04747, EC 2.3.1.16). Catalysed by acetyl-CoA acyltransferase: I634_08470, fadA, fadI.
21) Hexanoyl-CoA => trans-Hex-2-enoyl-CoA. Hexanoyl-CoA + FAD <=> trans-Hex-2-enoyl-CoA + FADH2 (R04751, EC 1.3.8.7, 1.3.99.-). Catalysed by acyl-CoA dehydrogenase: I634_00565, I634_11310; acyl-CoA dehydrogenase: fadE, I634_13685.
22) trans-Hex-2-enoyl-CoA <=> (S)-Hydroxyhexanoyl-CoA. (S)-Hydroxyhexanoyl-CoA <=> trans-Hex-2-enoyl-CoA + H2O (R04749, EC 4.2.1.17). Catalysed by 3-hydroxyacyl-CoA dehydrogenase / enoyl-CoA hydratase / 3-hydroxybutyryl-CoA epimerase: fadJ; 3-hydroxyacyl-CoA dehydrogenase / enoyl-CoA hydratase / 3-hydroxybutyryl-CoA epimerase / enoyl-CoA isomerase: fadB.
23) (S)-Hydroxyhexanoyl-CoA <=> 3-Oxohexanoyl-CoA. (S)-Hydroxyhexanoyl-CoA + NAD+ <=> 3-Oxohexanoyl-CoA + NADH + H+ (R04748, EC 1.1.1.35). Catalysed by 3-hydroxyacyl-CoA dehydrogenase / enoyl-CoA hydratase / 3-hydroxybutyryl-CoA epimerase: fadJ; 3-hydroxyacyl-CoA dehydrogenase / enoyl-CoA hydratase / 3-hydroxybutyryl-CoA epimerase / enoyl-CoA isomerase: fadB; 3-hydroxyacyl-CoA dehydrogenase: I634_08465.
24) 3-Oxohexanoyl-CoA <=> Butanoyl-CoA + Acetyl-CoA. Acetyl-CoA + Butanoyl-CoA <=> CoA + 3-Oxohexanoyl-CoA (R01177, EC 2.3.1.16, 2.3.1.9). Catalysed by acetyl-CoA C-acetyltransferase: I634_08130, I634_08470; acetyl-CoA acyltransferase: I634_08470, fadA, fadI.
25) Butanoyl-CoA <=> Crotonoyl-CoA. Butanoyl-CoA + FAD <=> FADH2 + Crotonoyl-CoA (R01175, EC 1.3.8.7, 1.3.99.-). Catalysed by acyl-CoA dehydrogenase: I634_00565, I634_11310; acyl-CoA dehydrogenase: fadE, I634_13685.
26) Crotonoyl-CoA <=> (S)-3-Hydroxybutanoyl-CoA. (S)-3-Hydroxybutanoyl-CoA <=> Crotonoyl-CoA + H2O (R03026, EC 4.2.1.17). Catalysed by 3-hydroxyacyl-CoA dehydrogenase / enoyl-CoA hydratase / 3-hydroxybutyryl-CoA epimerase: fadJ; 3-hydroxyacyl-CoA dehydrogenase / enoyl-CoA hydratase / 3-hydroxybutyryl-CoA epimerase / enoyl-CoA isomerase: fadB.
27) (S)-3-Hydroxybutanoyl-CoA <=> Acetoacetyl-CoA. (S)-3-Hydroxybutanoyl-CoA + NAD+ <=> Acetoacetyl-CoA + NADH + H+ (R01975, EC 1.1.1.35). Catalysed by 3-hydroxyacyl-CoA dehydrogenase / enoyl-CoA hydratase / 3-hydroxybutyryl-CoA epimerase: fadJ; 3-hydroxyacyl-CoA dehydrogenase / enoyl-CoA hydratase / 3-hydroxybutyryl-CoA epimerase / enoyl-CoA isomerase: fadB; 3-hydroxyacyl-CoA dehydrogenase: I634_08465.
28) Acetoacetyl-CoA <=> Acetyl-CoA. 2 Acetyl-CoA <=> CoA + Acetoacetyl-CoA (R00238, EC 2.3.1.16, 2.3.1.9). Catalysed by acetyl-CoA C-acetyltransferase: I634_08130, I634_08470; acetyl-CoA acyltransferase: I634_08470, fadA, fadI.

Reaction sequence 3 (genes listed for only part of it):
1) Acetyl-CoA => Malonyl-CoA. ATP + Acetyl-CoA + HCO3- <=> ADP + Orthophosphate + Malonyl-CoA (R00742, EC 6.4.1.2). Catalysed by acetyl-CoA carboxylase, biotin carboxylase subunit: I634_18480; acetyl-CoA carboxylase carboxyl transferase subunit alpha: I634_05055; acetyl-CoA carboxylase carboxyl transferase subunit beta: I634_12145; acetyl-CoA carboxylase biotin carboxyl carrier protein: I634_18475.
2) Malonyl-CoA => Malonyl-[acyl-carrier protein]. Malonyl-CoA + Acyl-carrier protein <=> CoA + Malonyl-[acyl-carrier protein] (R01626, EC 2.3.1.39). Catalysed by [acyl-carrier-protein] S-malonyltransferase: I634_08380.
3) From the substrate of step 1: Acetyl-CoA => Acetyl-[acyl-carrier protein]. Reaction R01624. No gene is listed for this step.
4) Acetyl-[acyl-carrier protein] + Malonyl-[acyl-carrier protein] => Acetoacetyl-[acp]. Reaction R04355 (I634_12200, I634_08395), as in step 1 of reaction sequence 1.
- Alternative to steps 3-4: Acetyl-CoA + Malonyl-[acyl-carrier protein] => Acetoacetyl-[acp]. Acetyl-CoA + Malonyl-[acyl-carrier protein] <=> Acetoacetyl-[acp] + CoA + CO2 (R10707, EC 2.3.1.180). Catalysed by 3-oxoacyl-[acyl-carrier-protein] synthase III: I634_08375.

Further reactions:
- Hexadecanoic acid => Palmitoyl-CoA. ATP + Hexadecanoic acid + CoA <=> AMP + Palmitoyl-CoA + Diphosphate (R01280, EC 6.2.1.3). Catalysed by long-chain-fatty-acid---CoA ligase: I634_03870, I634_11495, I634_12205, I634_12445.
- Hexadecanoyl-[acp] => 3-Oxostearoyl-[acp]. Hexadecanoyl-[acp] + Malonyl-[acyl-carrier protein] <=> 3-Oxostearoyl-[acp] + Acyl-carrier protein + CO2 (R07762, EC 2.3.1.179, 2.3.1.41). Catalysed by 3-oxoacyl-[acyl-carrier-protein] synthase I: I634_12200; 3-oxoacyl-[acyl-carrier-protein] synthase II: I634_08395.
- 3-Oxostearoyl-[acp] => (3R)-3-Hydroxyoctadecanoyl-[acyl-carrier protein]. 3-Oxostearoyl-[acp] + NADPH + H+ <=> (3R)-3-Hydroxyoctadecanoyl-[acyl-carrier protein] + NADP+ (R07763, EC 1.1.1.100). Catalysed by 3-oxoacyl-[acyl-carrier protein] reductase: I634_08385.
- (3R)-3-Hydroxyoctadecanoyl-[acyl-carrier protein] => (2E)-Octadecenoyl-[acp]. (3R)-3-Hydroxyoctadecanoyl-[acyl-carrier protein] <=> (2E)-Octadecenoyl-[acp] + H2O (R07764, EC 2.3.1.-, 4.2.1.-). Catalysed by 3-hydroxyacyl-[acyl-carrier-protein] dehydratase: fabZ.
- Links Stearoyl-CoA and Oleoyl-CoA. Stearoyl-CoA + 2 Ferrocytochrome b5 + Oxygen + 2 H+ <=> Oleoyl-CoA + 2 Ferricytochrome b5 + 2 H2O (R02222, EC 1.14.19.1). Catalysed by stearoyl-CoA desaturase (Delta-9 desaturase): I634_16205.
- Links Stearoyl-CoA and Oleoyl-CoA. Stearoyl-CoA + NADPH + H+ + Oxygen <=> Oleoyl-CoA + NADP+ + 2 H2O (R12048, EC 1.14.19.-). Catalysed by NADPH-dependent stearoyl-CoA 9-desaturase: I634_05920; stearoyl-CoA 9-desaturase NADPH oxidoreductase: I634_05925.

The pathway described above: Fatty acid metabolism - Alteromonas mediterranea U8
KEGG pathway amao01212
Class: Pathway map

Modules complete in this genome:
- beta-Oxidation, acyl-CoA synthesis (M00086)
- Fatty acid biosynthesis, initiation (M00082)
- Fatty acid biosynthesis, elongation (M00083)
- beta-Oxidation (M00087)
